Arginine and proline metabolism in Acinetobacter baumannii strain 557600.4
Subsystem of iCN718 strain model 557600.4, a genome-scale metabolic model of Acinetobacter baumannii strain 557600.4. It holds 18 reactions and 13 genes.

1. Arginine succinyltransferase (AST), EC 2.3.1.109
   L-Arginine + Succinyl-CoA => CoA + H+ + N2-Succinyl-L-arginine  (cytosol)
   Genes: ABAYE0353

2. Succinylarginine dihydrolase (SADH), EC 3.5.3.23
   2 H2O + 2 H+ + N2-Succinyl-L-arginine => CO2 + 2 Ammonium + N2-Succinyl-L-ornithine  (cytosol)
   Genes: ABAYE0355

3. Succinylornithine transaminase (SOTA), EC 2.6.1.81
   2-Oxoglutarate + N2-Succinyl-L-ornithine => L-Glutamate + N2-Succinyl-L-glutamate 5-semialdehyde  (cytosol)
   Genes: ABAYE0352

4. P5CCD
   L-Glutamate + H+ + NADH => L-Glutamate 5-semialdehyde + NAD+ + Phosphate  (cytosol)
   Genes: putA

5. Succinylglutamic semialdehyde dehydrogenase (SGSAD), EC 1.2.1.71
   H2O + NAD+ + N2-Succinyl-L-glutamate 5-semialdehyde => 2 H+ + NADH + N2-Succinyl-L-glutamate  (cytosol)
   Genes: ABAYE0354

6. Succinylglutamate desuccinylase (SGDS), EC 3.5.1.96
   H2O + N2-Succinyl-L-glutamate => L-Glutamate + Succinate  (cytosol)
   Genes: ABAYE0356

7. Arginyl-tRNA synthetase (ARGTRS), EC 6.1.1.19
   L-Arginine + ATP C10H12N5O13P3 + TRNA(Arg) <=> AMP C10H12N5O7P + L-Arginyl-tRNA(Arg) + Diphosphate  (cytosol)
   Genes: ABAYE3732

8. Proline dehydrogenase (PROD2), EC 1.5.-.-, 1.5.99.8
   FAD + L-Proline => 1-Pyrroline-5-carboxylate + FADH2 + H+  (cytosol)
   Genes: putA

9. 1-pyrroline-5-carboxylate dehydrogenase (P5CD), EC 1.2.1.88, 1.5.1.12
   1-Pyrroline-5-carboxylate + 2 H2O + NAD+ => L-Glutamate + H+ + NADH  (cytosol)
   Genes: putA

10. Prolyl-tRNA synthetase (PROTRS), EC 6.1.1.15
   ATP C10H12N5O13P3 + L-Proline + TRNA(Pro) => AMP C10H12N5O7P + Diphosphate + L-Prolyl-tRNA(Pro)  (cytosol)
   Genes: ABAYE0663

11. L-1-pyrroline-3-hydroxy-5-carboxylate dehydrogenase (PHCD), EC 1.2.1.88, 1.5.1, 1.5.1.12
   L 1 Pyrroline 3 hydroxy 5 carboxylate C5H6NO3 + 2 H2O + NAD+ => L erythro 4 Hydroxyglutamate C5H8NO5 + H+ + NADH  (cytosol)
   Genes: putA

12. L erythro 4 Hydroxyglutamate2 oxoglutarate aminotransferase (EHGLAT), EC 2.6.1.23
   2-Oxoglutarate + L erythro 4 Hydroxyglutamate C5H8NO5 => 4 Hydroxy 2 oxoglutarate C5H4O6 + L-Glutamate  (cytosol)
   Genes: ABAYE0951

13. P5CDEG
   L erythro 4 Hydroxyglutamate C5H8NO5 + NAD+ <=> L 4 Hydroxyglutamate semialdehyde + NADH  (cytosol)
   Genes: putA

14. PY5CCR
   L 1 Pyrroline 3 hydroxy 5 carboxylate C5H6NO3 + NADH => Trans 4 Hydroxy L proline + NAD+  (cytosol)
   Genes: ABAYE2533 or ABAYE3151

15. PY5CCR2
   L 1 Pyrroline 3 hydroxy 5 carboxylate C5H6NO3 + NADPH => Trans 4 Hydroxy L proline + NADP+  (cytosol)
   Genes: ABAYE2533 or ABAYE3151

16. PY5CDHE
   L 1 Pyrroline 3 hydroxy 5 carboxylate C5H6NO3 + 2 H2O + NADP+ => L erythro 4 Hydroxyglutamate C5H8NO5 + H+ + NADPH  (cytosol)
   Genes: putA

17. CADH
   Creatinine + H2O <=> Sarcosine + Urea CH4N2O  (cytosol)
   Genes: p3ABAYE0029

18. PROR
   L-Proline <=> D-Proline  (cytosol)
   Genes: ABAYE2385